One subsystem of blankName (saracardoso/Metabolic_Models), a genome-scale metabolic model of Homo sapiens: 24 reactions and 13 genes.

reaction | equation | compartment | EC | gene rule | PMID
MAR05151 | 1827 ATP + 13 glycyl-tRNA(gly) + 1828 H2O + 63 L-alanyl-tRNA(ala) + 27 L-arginyl-tRNA(arg) + 17 L-asparaginyl-tRNA(asn) + 36 L-aspartyl-tRNA(asp) + 35 L-cysteinyl-tRNA(cys) + 20 L-glutaminyl-tRNA(gln) + 62 L-glutamyl-tRNA(glu) + 16 L-histidyl-tRNA(his) + 9 L-isoleucyl-tRNA(ile) + 64 L-leucyl-tRNA(leu) + 60 L-lysyl-tRNA(lys) + 7 L-methionyl-tRNA(met) + 35 L-phenylalanyl-tRNA(phe) + 24 L-prolyl-tRNA(pro) + 28 L-seryl-tRNA(ser) + 29 L-threonyl-tRNA(thr) + 2 L-tryptophanyl-tRNA(trp) + 19 L-tyrosyl-tRNA(tyr) + 43 L-valyl-tRNA(val) -> 1827 ADP + albumin + 2425 H+ + 1827 Pi + 63 tRNA(ala) + 27 tRNA(arg) + 17 tRNA(asn) + 36 tRNA(asp) + 35 tRNA(cys) + 20 tRNA(gln) + 62 tRNA(glu) + 13 tRNA(gly) + 16 tRNA(his) + 9 tRNA(ile) + 64 tRNA(leu) + 60 tRNA(lys) + 7 tRNA(met) + 35 tRNA(phe) + 24 tRNA(pro) + 28 tRNA(ser) + 29 tRNA(thr) + 2 tRNA(trp) + 19 tRNA(tyr) + 43 tRNA(val) | cytosol | - | ALB | - Closed in the default model.
MAR05152 | 1269 ATP + 16 glycyl-tRNA(gly) + 1270 H2O + 34 L-alanyl-tRNA(ala) + 16 L-arginyl-tRNA(arg) + 19 L-asparaginyl-tRNA(asn) + 25 L-aspartyl-tRNA(asp) + 3 L-cysteinyl-tRNA(cys) + 17 L-glutaminyl-tRNA(gln) + 29 L-glutamyl-tRNA(glu) + 9 L-histidyl-tRNA(his) + 20 L-isoleucyl-tRNA(ile) + 59 L-leucyl-tRNA(leu) + 26 L-lysyl-tRNA(lys) + 14 L-methionyl-tRNA(met) + 25 L-phenylalanyl-tRNA(phe) + 16 L-prolyl-tRNA(pro) + 30 L-seryl-tRNA(ser) + 29 L-threonyl-tRNA(thr) + 3 L-tryptophanyl-tRNA(trp) + 9 L-tyrosyl-tRNA(tyr) + 24 L-valyl-tRNA(val) -> 1269 ADP + antichymotrypsin + 1680 H+ + 1269 Pi + 34 tRNA(ala) + 16 tRNA(arg) + 19 tRNA(asn) + 25 tRNA(asp) + 3 tRNA(cys) + 17 tRNA(gln) + 29 tRNA(glu) + 16 tRNA(gly) + 9 tRNA(his) + 20 tRNA(ile) + 59 tRNA(leu) + 26 tRNA(lys) + 14 tRNA(met) + 25 tRNA(phe) + 16 tRNA(pro) + 30 tRNA(ser) + 29 tRNA(thr) + 3 tRNA(trp) + 9 tRNA(tyr) + 24 tRNA(val) | cytosol | - | SERPINA3 | - Closed in the default model.
MAR05153 | 1254 ATP + 24 glycyl-tRNA(gly) + 1255 H2O + 26 L-alanyl-tRNA(ala) + 7 L-arginyl-tRNA(arg) + 19 L-asparaginyl-tRNA(asn) + 24 L-aspartyl-tRNA(asp) + 3 L-cysteinyl-tRNA(cys) + 18 L-glutaminyl-tRNA(gln) + 32 L-glutamyl-tRNA(glu) + 13 L-histidyl-tRNA(his) + 20 L-isoleucyl-tRNA(ile) + 51 L-leucyl-tRNA(leu) + 34 L-lysyl-tRNA(lys) + 10 L-methionyl-tRNA(met) + 27 L-phenylalanyl-tRNA(phe) + 19 L-prolyl-tRNA(pro) + 25 L-seryl-tRNA(ser) + 30 L-threonyl-tRNA(thr) + 3 L-tryptophanyl-tRNA(trp) + 6 L-tyrosyl-tRNA(tyr) + 27 L-valyl-tRNA(val) -> 1254 ADP + antitrypsin + 1657 H+ + 1254 Pi + 26 tRNA(ala) + 7 tRNA(arg) + 19 tRNA(asn) + 24 tRNA(asp) + 3 tRNA(cys) + 18 tRNA(gln) + 32 tRNA(glu) + 24 tRNA(gly) + 13 tRNA(his) + 20 tRNA(ile) + 51 tRNA(leu) + 34 tRNA(lys) + 10 tRNA(met) + 27 tRNA(phe) + 19 tRNA(pro) + 25 tRNA(ser) + 30 tRNA(thr) + 3 tRNA(trp) + 6 tRNA(tyr) + 27 tRNA(val) | cytosol | - | SERPINA1 | - Closed in the default model.
MAR05154 | 13683 ATP + 207 glycyl-tRNA(gly) + 13684 H2O + 275 L-alanyl-tRNA(ala) + 150 L-arginyl-tRNA(arg) + 247 L-asparaginyl-tRNA(asn) + 233 L-aspartyl-tRNA(asp) + 25 L-cysteinyl-tRNA(cys) + 230 L-glutaminyl-tRNA(gln) + 298 L-glutamyl-tRNA(glu) + 115 L-histidyl-tRNA(his) + 285 L-isoleucyl-tRNA(ile) + 533 L-leucyl-tRNA(leu) + 357 L-lysyl-tRNA(lys) + 79 L-methionyl-tRNA(met) + 224 L-phenylalanyl-tRNA(phe) + 171 L-prolyl-tRNA(pro) + 392 L-seryl-tRNA(ser) + 300 L-threonyl-tRNA(thr) + 37 L-tryptophanyl-tRNA(trp) + 151 L-tyrosyl-tRNA(tyr) + 252 L-valyl-tRNA(val) -> 13683 ADP + apoB100 + 18220 H+ + 13683 Pi + 275 tRNA(ala) + 150 tRNA(arg) + 247 tRNA(asn) + 233 tRNA(asp) + 25 tRNA(cys) + 230 tRNA(gln) + 298 tRNA(glu) + 207 tRNA(gly) + 115 tRNA(his) + 285 tRNA(ile) + 533 tRNA(leu) + 357 tRNA(lys) + 79 tRNA(met) + 224 tRNA(phe) + 171 tRNA(pro) + 392 tRNA(ser) + 300 tRNA(thr) + 37 tRNA(trp) + 151 tRNA(tyr) + 252 tRNA(val) | cytosol | - | APOB | - Closed in the default model.
MAR05155 | 372 ATP + 6 glycyl-tRNA(gly) + 373 H2O + 11 L-alanyl-tRNA(ala) + 9 L-arginyl-tRNA(arg) + L-asparaginyl-tRNA(asn) + 8 L-aspartyl-tRNA(asp) + 2 L-cysteinyl-tRNA(cys) + 7 L-glutaminyl-tRNA(gln) + 5 L-glutamyl-tRNA(glu) + L-histidyl-tRNA(his) + 4 L-isoleucyl-tRNA(ile) + 20 L-leucyl-tRNA(leu) + 4 L-lysyl-tRNA(lys) + 5 L-methionyl-tRNA(met) + 3 L-phenylalanyl-tRNA(phe) + 9 L-prolyl-tRNA(pro) + 8 L-seryl-tRNA(ser) + 6 L-threonyl-tRNA(thr) + 4 L-tyrosyl-tRNA(tyr) + 11 L-valyl-tRNA(val) -> 372 ADP + apo-[ACP] + 496 H+ + 372 Pi + 11 tRNA(ala) + 9 tRNA(arg) + tRNA(asn) + 8 tRNA(asp) + 2 tRNA(cys) + 7 tRNA(gln) + 5 tRNA(glu) + 6 tRNA(gly) + tRNA(his) + 4 tRNA(ile) + 20 tRNA(leu) + 4 tRNA(lys) + 5 tRNA(met) + 3 tRNA(phe) + 9 tRNA(pro) + 8 tRNA(ser) + 6 tRNA(thr) + 4 tRNA(tyr) + 11 tRNA(val) | cytosol | - | - | - Closed in the default model.
MAR05156 | 261 ATP + 3 glycyl-tRNA(gly) + 262 H2O + 3 L-alanyl-tRNA(ala) + L-arginyl-tRNA(arg) + L-asparaginyl-tRNA(asn) + 13 L-aspartyl-tRNA(asp) + L-cysteinyl-tRNA(cys) + 3 L-glutaminyl-tRNA(gln) + 9 L-glutamyl-tRNA(glu) + L-histidyl-tRNA(his) + 8 L-isoleucyl-tRNA(ile) + 10 L-leucyl-tRNA(leu) + 7 L-lysyl-tRNA(lys) + 5 L-methionyl-tRNA(met) + 3 L-phenylalanyl-tRNA(phe) + 5 L-prolyl-tRNA(pro) + 3 L-seryl-tRNA(ser) + L-threonyl-tRNA(thr) + 4 L-tyrosyl-tRNA(tyr) + 6 L-valyl-tRNA(val) -> 261 ADP + 334 H+ + mitoApo-[ACP] + 261 Pi + 3 tRNA(ala) + tRNA(arg) + tRNA(asn) + 13 tRNA(asp) + tRNA(cys) + 3 tRNA(gln) + 9 tRNA(glu) + 3 tRNA(gly) + tRNA(his) + 8 tRNA(ile) + 10 tRNA(leu) + 7 tRNA(lys) + 5 tRNA(met) + 3 tRNA(phe) + 5 tRNA(pro) + 3 tRNA(ser) + tRNA(thr) + 4 tRNA(tyr) + 6 tRNA(val) | cytosol | - | - | - Closed in the default model.
MAR05157 | 249 ATP + 3 glycyl-tRNA(gly) + 250 H2O + 5 L-alanyl-tRNA(ala) + 4 L-arginyl-tRNA(arg) + L-asparaginyl-tRNA(asn) + 4 L-aspartyl-tRNA(asp) + 3 L-glutaminyl-tRNA(gln) + 8 L-glutamyl-tRNA(glu) + 4 L-isoleucyl-tRNA(ile) + 12 L-leucyl-tRNA(leu) + 9 L-lysyl-tRNA(lys) + 2 L-methionyl-tRNA(met) + 4 L-phenylalanyl-tRNA(phe) + 4 L-prolyl-tRNA(pro) + 9 L-seryl-tRNA(ser) + 3 L-threonyl-tRNA(thr) + L-tryptophanyl-tRNA(trp) + 7 L-valyl-tRNA(val) -> 249 ADP + apoC1 + 333 H+ + 249 Pi + 5 tRNA(ala) + 4 tRNA(arg) + tRNA(asn) + 4 tRNA(asp) + 3 tRNA(gln) + 8 tRNA(glu) + 3 tRNA(gly) + 4 tRNA(ile) + 12 tRNA(leu) + 9 tRNA(lys) + 2 tRNA(met) + 4 tRNA(phe) + 4 tRNA(pro) + 9 tRNA(ser) + 3 tRNA(thr) + tRNA(trp) + 7 tRNA(val) | cytosol | - | APOC1 | -
MAR05158 | 303 ATP + 5 glycyl-tRNA(gly) + 304 H2O + 7 L-alanyl-tRNA(ala) + 2 L-arginyl-tRNA(arg) + L-asparaginyl-tRNA(asn) + 4 L-aspartyl-tRNA(asp) + 8 L-glutaminyl-tRNA(gln) + 8 L-glutamyl-tRNA(glu) + L-isoleucyl-tRNA(ile) + 15 L-leucyl-tRNA(leu) + 6 L-lysyl-tRNA(lys) + 3 L-methionyl-tRNA(met) + 4 L-phenylalanyl-tRNA(phe) + 5 L-prolyl-tRNA(pro) + 9 L-seryl-tRNA(ser) + 10 L-threonyl-tRNA(thr) + L-tryptophanyl-tRNA(trp) + 5 L-tyrosyl-tRNA(tyr) + 7 L-valyl-tRNA(val) -> 303 ADP + apoC2 + 400 H+ + 303 Pi + 7 tRNA(ala) + 2 tRNA(arg) + tRNA(asn) + 4 tRNA(asp) + 8 tRNA(gln) + 8 tRNA(glu) + 5 tRNA(gly) + tRNA(ile) + 15 tRNA(leu) + 6 tRNA(lys) + 3 tRNA(met) + 4 tRNA(phe) + 5 tRNA(pro) + 9 tRNA(ser) + 10 tRNA(thr) + tRNA(trp) + 5 tRNA(tyr) + 7 tRNA(val) | cytosol | - | APOC2 | - Closed in the default model.
MAR05159 | 297 ATP + 3 glycyl-tRNA(gly) + 298 H2O + 15 L-alanyl-tRNA(ala) + 4 L-arginyl-tRNA(arg) + 7 L-aspartyl-tRNA(asp) + 6 L-glutaminyl-tRNA(gln) + 5 L-glutamyl-tRNA(glu) + L-histidyl-tRNA(his) + 11 L-leucyl-tRNA(leu) + 6 L-lysyl-tRNA(lys) + 3 L-methionyl-tRNA(met) + 4 L-phenylalanyl-tRNA(phe) + 3 L-prolyl-tRNA(pro) + 12 L-seryl-tRNA(ser) + 5 L-threonyl-tRNA(thr) + 3 L-tryptophanyl-tRNA(trp) + 2 L-tyrosyl-tRNA(tyr) + 9 L-valyl-tRNA(val) -> 297 ADP + apoC3 + 394 H+ + 297 Pi + 15 tRNA(ala) + 4 tRNA(arg) + 7 tRNA(asp) + 6 tRNA(gln) + 5 tRNA(glu) + 3 tRNA(gly) + tRNA(his) + 11 tRNA(leu) + 6 tRNA(lys) + 3 tRNA(met) + 4 tRNA(phe) + 3 tRNA(pro) + 12 tRNA(ser) + 5 tRNA(thr) + 3 tRNA(trp) + 2 tRNA(tyr) + 9 tRNA(val) | cytosol | - | APOC3 | - Closed in the default model.
MAR05160 | 8022 ATP + 262 glycyl-tRNA(gly) + 8023 H2O + 134 L-alanyl-tRNA(ala) + 134 L-arginyl-tRNA(arg) + 138 L-asparaginyl-tRNA(asn) + 176 L-aspartyl-tRNA(asp) + 48 L-cysteinyl-tRNA(cys) + 110 L-glutaminyl-tRNA(gln) + 186 L-glutamyl-tRNA(glu) + 62 L-histidyl-tRNA(his) + 104 L-isoleucyl-tRNA(ile) + 166 L-leucyl-tRNA(leu) + 154 L-lysyl-tRNA(lys) + 48 L-methionyl-tRNA(met) + 98 L-phenylalanyl-tRNA(phe) + 114 L-prolyl-tRNA(pro) + 278 L-seryl-tRNA(ser) + 182 L-threonyl-tRNA(thr) + 60 L-tryptophanyl-tRNA(trp) + 98 L-tyrosyl-tRNA(tyr) + 122 L-valyl-tRNA(val) -> 8022 ADP + fibrinogen + 10622 H+ + 8022 Pi + 134 tRNA(ala) + 134 tRNA(arg) + 138 tRNA(asn) + 176 tRNA(asp) + 48 tRNA(cys) + 110 tRNA(gln) + 186 tRNA(glu) + 262 tRNA(gly) + 62 tRNA(his) + 104 tRNA(ile) + 166 tRNA(leu) + 154 tRNA(lys) + 48 tRNA(met) + 98 tRNA(phe) + 114 tRNA(pro) + 278 tRNA(ser) + 182 tRNA(thr) + 60 tRNA(trp) + 98 tRNA(tyr) + 122 tRNA(val) | cytosol | - | FGA | - Closed in the default model.
MAR05161 | 1218 ATP + 31 glycyl-tRNA(gly) + 1219 H2O + 30 L-alanyl-tRNA(ala) + 9 L-arginyl-tRNA(arg) + 21 L-asparaginyl-tRNA(asn) + 25 L-aspartyl-tRNA(asp) + 12 L-cysteinyl-tRNA(cys) + 17 L-glutaminyl-tRNA(gln) + 25 L-glutamyl-tRNA(glu) + 13 L-histidyl-tRNA(his) + 18 L-isoleucyl-tRNA(ile) + 31 L-leucyl-tRNA(leu) + 35 L-lysyl-tRNA(lys) + 5 L-methionyl-tRNA(met) + 8 L-phenylalanyl-tRNA(phe) + 21 L-prolyl-tRNA(pro) + 18 L-seryl-tRNA(ser) + 22 L-threonyl-tRNA(thr) + 8 L-tryptophanyl-tRNA(trp) + 21 L-tyrosyl-tRNA(tyr) + 36 L-valyl-tRNA(val) -> 1218 ADP + 1618 H+ + haptoglobin + 1218 Pi + 30 tRNA(ala) + 9 tRNA(arg) + 21 tRNA(asn) + 25 tRNA(asp) + 12 tRNA(cys) + 17 tRNA(gln) + 25 tRNA(glu) + 31 tRNA(gly) + 13 tRNA(his) + 18 tRNA(ile) + 31 tRNA(leu) + 35 tRNA(lys) + 5 tRNA(met) + 8 tRNA(phe) + 21 tRNA(pro) + 18 tRNA(ser) + 22 tRNA(thr) + 8 tRNA(trp) + 21 tRNA(tyr) + 36 tRNA(val) | cytosol | - | - | - Closed in the default model.
MAR05162 | 2430 ATP + 62 glycyl-tRNA(gly) + 2431 H2O + 37 L-alanyl-tRNA(ala) + 42 L-arginyl-tRNA(arg) + 40 L-asparaginyl-tRNA(asn) + 36 L-aspartyl-tRNA(asp) + 48 L-cysteinyl-tRNA(cys) + 31 L-glutaminyl-tRNA(gln) + 56 L-glutamyl-tRNA(glu) + 24 L-histidyl-tRNA(his) + 22 L-isoleucyl-tRNA(ile) + 48 L-leucyl-tRNA(leu) + 49 L-lysyl-tRNA(lys) + 11 L-methionyl-tRNA(met) + 21 L-phenylalanyl-tRNA(phe) + 69 L-prolyl-tRNA(pro) + 56 L-seryl-tRNA(ser) + 61 L-threonyl-tRNA(thr) + 19 L-tryptophanyl-tRNA(trp) + 30 L-tyrosyl-tRNA(tyr) + 48 L-valyl-tRNA(val) -> 2430 ADP + 3239 H+ + 2430 Pi + plasminogen + 37 tRNA(ala) + 42 tRNA(arg) + 40 tRNA(asn) + 36 tRNA(asp) + 48 tRNA(cys) + 31 tRNA(gln) + 56 tRNA(glu) + 62 tRNA(gly) + 24 tRNA(his) + 22 tRNA(ile) + 48 tRNA(leu) + 49 tRNA(lys) + 11 tRNA(met) + 21 tRNA(phe) + 69 tRNA(pro) + 56 tRNA(ser) + 61 tRNA(thr) + 19 tRNA(trp) + 30 tRNA(tyr) + 48 tRNA(val) | cytosol | - | PLG | - Closed in the default model.
MAR05163 | 1866 ATP + 49 glycyl-tRNA(gly) + 1867 H2O + 42 L-alanyl-tRNA(ala) + 44 L-arginyl-tRNA(arg) + 25 L-asparaginyl-tRNA(asn) + 35 L-aspartyl-tRNA(asp) + 26 L-cysteinyl-tRNA(cys) + 26 L-glutaminyl-tRNA(gln) + 51 L-glutamyl-tRNA(glu) + 13 L-histidyl-tRNA(his) + 22 L-isoleucyl-tRNA(ile) + 51 L-leucyl-tRNA(leu) + 29 L-lysyl-tRNA(lys) + 9 L-methionyl-tRNA(met) + 21 L-phenylalanyl-tRNA(phe) + 33 L-prolyl-tRNA(pro) + 38 L-seryl-tRNA(ser) + 36 L-threonyl-tRNA(thr) + 14 L-tryptophanyl-tRNA(trp) + 21 L-tyrosyl-tRNA(tyr) + 37 L-valyl-tRNA(val) -> 1866 ADP + 2475 H+ + 1866 Pi + prothrombin + 42 tRNA(ala) + 44 tRNA(arg) + 25 tRNA(asn) + 35 tRNA(asp) + 26 tRNA(cys) + 26 tRNA(gln) + 51 tRNA(glu) + 49 tRNA(gly) + 13 tRNA(his) + 22 tRNA(ile) + 51 tRNA(leu) + 29 tRNA(lys) + 9 tRNA(met) + 21 tRNA(phe) + 33 tRNA(pro) + 38 tRNA(ser) + 36 tRNA(thr) + 14 tRNA(trp) + 21 tRNA(tyr) + 37 tRNA(val) | cytosol | - | F2 | - Closed in the default model.
MAR05164 | 2094 ATP + 52 glycyl-tRNA(gly) + 2095 H2O + 61 L-alanyl-tRNA(ala) + 27 L-arginyl-tRNA(arg) + 34 L-asparaginyl-tRNA(asn) + 45 L-aspartyl-tRNA(asp) + 40 L-cysteinyl-tRNA(cys) + 17 L-glutaminyl-tRNA(gln) + 42 L-glutamyl-tRNA(glu) + 19 L-histidyl-tRNA(his) + 15 L-isoleucyl-tRNA(ile) + 65 L-leucyl-tRNA(leu) + 58 L-lysyl-tRNA(lys) + 10 L-methionyl-tRNA(met) + 28 L-phenylalanyl-tRNA(phe) + 32 L-prolyl-tRNA(pro) + 41 L-seryl-tRNA(ser) + 30 L-threonyl-tRNA(thr) + 8 L-tryptophanyl-tRNA(trp) + 26 L-tyrosyl-tRNA(tyr) + 48 L-valyl-tRNA(val) -> MAM00186c + 2094 ADP + 2790 H+ + 2094 Pi + 61 tRNA(ala) + 27 tRNA(arg) + 34 tRNA(asn) + 45 tRNA(asp) + 40 tRNA(cys) + 17 tRNA(gln) + 42 tRNA(glu) + 52 tRNA(gly) + 19 tRNA(his) + 15 tRNA(ile) + 65 tRNA(leu) + 58 tRNA(lys) + 10 tRNA(met) + 28 tRNA(phe) + 32 tRNA(pro) + 41 tRNA(ser) + 30 tRNA(thr) + 8 tRNA(trp) + 26 tRNA(tyr) + 48 tRNA(val) | cytosol | - | TFRC | - Closed in the default model.
MAR05165 | 951 ATP + 18 glycyl-tRNA(gly) + 952 H2O + 39 L-alanyl-tRNA(ala) + 34 L-arginyl-tRNA(arg) + L-asparaginyl-tRNA(asn) + 11 L-aspartyl-tRNA(asp) + 2 L-cysteinyl-tRNA(cys) + 32 L-glutaminyl-tRNA(gln) + 40 L-glutamyl-tRNA(glu) + 2 L-histidyl-tRNA(his) + 2 L-isoleucyl-tRNA(ile) + 41 L-leucyl-tRNA(leu) + 13 L-lysyl-tRNA(lys) + 8 L-methionyl-tRNA(met) + 4 L-phenylalanyl-tRNA(phe) + 8 L-prolyl-tRNA(pro) + 14 L-seryl-tRNA(ser) + 12 L-threonyl-tRNA(thr) + 8 L-tryptophanyl-tRNA(trp) + 4 L-tyrosyl-tRNA(tyr) + 24 L-valyl-tRNA(val) -> 951 ADP + apoE + 1264 H+ + 951 Pi + 39 tRNA(ala) + 34 tRNA(arg) + tRNA(asn) + 11 tRNA(asp) + 2 tRNA(cys) + 32 tRNA(gln) + 40 tRNA(glu) + 18 tRNA(gly) + 2 tRNA(his) + 2 tRNA(ile) + 41 tRNA(leu) + 13 tRNA(lys) + 8 tRNA(met) + 4 tRNA(phe) + 8 tRNA(pro) + 14 tRNA(ser) + 12 tRNA(thr) + 8 tRNA(trp) + 4 tRNA(tyr) + 24 tRNA(val) | cytosol | - | APOE | -
MAR05166 | 801 ATP + 11 glycyl-tRNA(gly) + 802 H2O + 23 L-alanyl-tRNA(ala) + 17 L-arginyl-tRNA(arg) + 5 L-asparaginyl-tRNA(asn) + 16 L-aspartyl-tRNA(asp) + 19 L-glutaminyl-tRNA(gln) + 30 L-glutamyl-tRNA(glu) + 6 L-histidyl-tRNA(his) + 41 L-leucyl-tRNA(leu) + 22 L-lysyl-tRNA(lys) + 4 L-methionyl-tRNA(met) + 8 L-phenylalanyl-tRNA(phe) + 10 L-prolyl-tRNA(pro) + 16 L-seryl-tRNA(ser) + 12 L-threonyl-tRNA(thr) + 5 L-tryptophanyl-tRNA(trp) + 7 L-tyrosyl-tRNA(tyr) + 15 L-valyl-tRNA(val) -> 801 ADP + apoA1 + 1061 H+ + 801 Pi + 23 tRNA(ala) + 17 tRNA(arg) + 5 tRNA(asn) + 16 tRNA(asp) + 19 tRNA(gln) + 30 tRNA(glu) + 11 tRNA(gly) + 6 tRNA(his) + 41 tRNA(leu) + 22 tRNA(lys) + 4 tRNA(met) + 8 tRNA(phe) + 10 tRNA(pro) + 16 tRNA(ser) + 12 tRNA(thr) + 5 tRNA(trp) + 7 tRNA(tyr) + 15 tRNA(val) | cytosol | 3.4.24.19 | BMP1 | - Closed in the default model.
MAR05167 | 315 ATP + 5 glycyl-tRNA(gly) + 316 H2O + 8 L-alanyl-tRNA(ala) + 3 L-asparaginyl-tRNA(asn) + 7 L-aspartyl-tRNA(asp) + 5 L-cysteinyl-tRNA(cys) + 5 L-glutaminyl-tRNA(gln) + 10 L-glutamyl-tRNA(glu) + L-histidyl-tRNA(his) + 4 L-isoleucyl-tRNA(ile) + 6 L-leucyl-tRNA(leu) + 12 L-lysyl-tRNA(lys) + 3 L-methionyl-tRNA(met) + 9 L-phenylalanyl-tRNA(phe) + 3 L-prolyl-tRNA(pro) + 7 L-seryl-tRNA(ser) + 4 L-threonyl-tRNA(thr) + L-tryptophanyl-tRNA(trp) + L-tyrosyl-tRNA(tyr) + 11 L-valyl-tRNA(val) -> 315 ADP + 415 H+ + 315 Pi + thioredoxin + 8 tRNA(ala) + 3 tRNA(asn) + 7 tRNA(asp) + 5 tRNA(cys) + 5 tRNA(gln) + 10 tRNA(glu) + 5 tRNA(gly) + tRNA(his) + 4 tRNA(ile) + 6 tRNA(leu) + 12 tRNA(lys) + 3 tRNA(met) + 9 tRNA(phe) + 3 tRNA(pro) + 7 tRNA(ser) + 4 tRNA(thr) + tRNA(trp) + tRNA(tyr) + 11 tRNA(val) | cytosol | - | - | 14702039, 15164053, 16097034, 1874447, 1998498, 2176490, 2785919, 3170595 Closed in the default model.
MAR05168 | 498 ATP + 10 glycyl-tRNA(gly) + 499 H2O + 11 L-alanyl-tRNA(ala) + 9 L-arginyl-tRNA(arg) + 4 L-asparaginyl-tRNA(asn) + 12 L-aspartyl-tRNA(asp) + 3 L-cysteinyl-tRNA(cys) + 10 L-glutaminyl-tRNA(gln) + 6 L-glutamyl-tRNA(glu) + 3 L-histidyl-tRNA(his) + 9 L-isoleucyl-tRNA(ile) + 15 L-leucyl-tRNA(leu) + 11 L-lysyl-tRNA(lys) + 4 L-methionyl-tRNA(met) + 6 L-phenylalanyl-tRNA(phe) + 12 L-prolyl-tRNA(pro) + 8 L-seryl-tRNA(ser) + 12 L-threonyl-tRNA(thr) + 2 L-tryptophanyl-tRNA(trp) + 2 L-tyrosyl-tRNA(tyr) + 17 L-valyl-tRNA(val) -> 498 ADP + 666 H+ + mitothioredoxin + 498 Pi + 11 tRNA(ala) + 9 tRNA(arg) + 4 tRNA(asn) + 12 tRNA(asp) + 3 tRNA(cys) + 10 tRNA(gln) + 6 tRNA(glu) + 10 tRNA(gly) + 3 tRNA(his) + 9 tRNA(ile) + 15 tRNA(leu) + 11 tRNA(lys) + 4 tRNA(met) + 6 tRNA(phe) + 12 tRNA(pro) + 8 tRNA(ser) + 12 tRNA(thr) + 2 tRNA(trp) + 2 tRNA(tyr) + 17 tRNA(val) | cytosol | - | - | 10591208, 12032145, 12080052, 15461802, 15489334, 16195549 Closed in the default model.
MAR05169 | 855 ATP + 21 glycyl-tRNA(gly) + 856 H2O + 21 L-alanyl-tRNA(ala) + 20 L-arginyl-tRNA(arg) + 11 L-asparaginyl-tRNA(asn) + 10 L-aspartyl-tRNA(asp) + 5 L-cysteinyl-tRNA(cys) + 17 L-glutaminyl-tRNA(gln) + 22 L-glutamyl-tRNA(glu) + 6 L-histidyl-tRNA(his) + 10 L-isoleucyl-tRNA(ile) + 31 L-leucyl-tRNA(leu) + 19 L-lysyl-tRNA(lys) + 12 L-methionyl-tRNA(met) + 6 L-phenylalanyl-tRNA(phe) + 12 L-prolyl-tRNA(pro) + 20 L-seryl-tRNA(ser) + 12 L-threonyl-tRNA(thr) + 5 L-tryptophanyl-tRNA(trp) + 4 L-tyrosyl-tRNA(tyr) + 21 L-valyl-tRNA(val) -> 855 ADP + 1147 H+ + 855 Pi + STAR + 21 tRNA(ala) + 20 tRNA(arg) + 11 tRNA(asn) + 10 tRNA(asp) + 5 tRNA(cys) + 17 tRNA(gln) + 22 tRNA(glu) + 21 tRNA(gly) + 6 tRNA(his) + 10 tRNA(ile) + 31 tRNA(leu) + 19 tRNA(lys) + 12 tRNA(met) + 6 tRNA(phe) + 12 tRNA(pro) + 20 tRNA(ser) + 12 tRNA(thr) + 5 tRNA(trp) + 4 tRNA(tyr) + 21 tRNA(val) | cytosol | - | - | - Closed in the default model.
MAR05170 | 579 ATP + 13 glycyl-tRNA(gly) + 580 H2O + 10 L-alanyl-tRNA(ala) + 4 L-arginyl-tRNA(arg) + 3 L-asparaginyl-tRNA(asn) + 9 L-aspartyl-tRNA(asp) + 8 L-cysteinyl-tRNA(cys) + 4 L-glutaminyl-tRNA(gln) + 11 L-glutamyl-tRNA(glu) + 3 L-histidyl-tRNA(his) + 12 L-isoleucyl-tRNA(ile) + 28 L-leucyl-tRNA(leu) + 11 L-lysyl-tRNA(lys) + 4 L-methionyl-tRNA(met) + 5 L-phenylalanyl-tRNA(phe) + 19 L-prolyl-tRNA(pro) + 20 L-seryl-tRNA(ser) + 10 L-threonyl-tRNA(thr) + 3 L-tryptophanyl-tRNA(trp) + 4 L-tyrosyl-tRNA(tyr) + 12 L-valyl-tRNA(val) -> 579 ADP + GM2A + 767 H+ + 579 Pi + 10 tRNA(ala) + 4 tRNA(arg) + 3 tRNA(asn) + 9 tRNA(asp) + 8 tRNA(cys) + 4 tRNA(gln) + 11 tRNA(glu) + 13 tRNA(gly) + 3 tRNA(his) + 12 tRNA(ile) + 28 tRNA(leu) + 11 tRNA(lys) + 4 tRNA(met) + 5 tRNA(phe) + 19 tRNA(pro) + 20 tRNA(ser) + 10 tRNA(thr) + 3 tRNA(trp) + 4 tRNA(tyr) + 12 tRNA(val) | cytosol | - | - | - Closed in the default model.
MAR05171 | 975 ATP + 28 glycyl-tRNA(gly) + 976 H2O + 38 L-alanyl-tRNA(ala) + 23 L-arginyl-tRNA(arg) + 5 L-asparaginyl-tRNA(asn) + 14 L-aspartyl-tRNA(asp) + 6 L-cysteinyl-tRNA(cys) + 7 L-glutaminyl-tRNA(gln) + 15 L-glutamyl-tRNA(glu) + 10 L-histidyl-tRNA(his) + 6 L-isoleucyl-tRNA(ile) + 37 L-leucyl-tRNA(leu) + 14 L-lysyl-tRNA(lys) + 14 L-methionyl-tRNA(met) + 10 L-phenylalanyl-tRNA(phe) + 26 L-prolyl-tRNA(pro) + 25 L-seryl-tRNA(ser) + 10 L-threonyl-tRNA(thr) + 3 L-tryptophanyl-tRNA(trp) + 14 L-tyrosyl-tRNA(tyr) + 20 L-valyl-tRNA(val) -> 975 ADP + apocytochrome-C + 1308 H+ + 975 Pi + 38 tRNA(ala) + 23 tRNA(arg) + 5 tRNA(asn) + 14 tRNA(asp) + 6 tRNA(cys) + 7 tRNA(gln) + 15 tRNA(glu) + 28 tRNA(gly) + 10 tRNA(his) + 6 tRNA(ile) + 37 tRNA(leu) + 14 tRNA(lys) + 14 tRNA(met) + 10 tRNA(phe) + 26 tRNA(pro) + 25 tRNA(ser) + 10 tRNA(thr) + 3 tRNA(trp) + 14 tRNA(tyr) + 20 tRNA(val) | cytosol | - | - | - Closed in the default model.
MAR05172 | 1050 ATP + 18 glycyl-tRNA(gly) + 1051 H2O + 22 L-alanyl-tRNA(ala) + 12 L-arginyl-tRNA(arg) + 12 L-asparaginyl-tRNA(asn) + 26 L-aspartyl-tRNA(asp) + 6 L-cysteinyl-tRNA(cys) + 14 L-glutaminyl-tRNA(gln) + 15 L-glutamyl-tRNA(glu) + 9 L-histidyl-tRNA(his) + 12 L-isoleucyl-tRNA(ile) + 39 L-leucyl-tRNA(leu) + 18 L-lysyl-tRNA(lys) + 8 L-methionyl-tRNA(met) + 20 L-phenylalanyl-tRNA(phe) + 15 L-prolyl-tRNA(pro) + 31 L-seryl-tRNA(ser) + 25 L-threonyl-tRNA(thr) + 7 L-tryptophanyl-tRNA(trp) + 13 L-tyrosyl-tRNA(tyr) + 28 L-valyl-tRNA(val) -> 1050 ADP + glycogenin + 1389 H+ + 1050 Pi + 22 tRNA(ala) + 12 tRNA(arg) + 12 tRNA(asn) + 26 tRNA(asp) + 6 tRNA(cys) + 14 tRNA(gln) + 15 tRNA(glu) + 18 tRNA(gly) + 9 tRNA(his) + 12 tRNA(ile) + 39 tRNA(leu) + 18 tRNA(lys) + 8 tRNA(met) + 20 tRNA(phe) + 15 tRNA(pro) + 31 tRNA(ser) + 25 tRNA(thr) + 7 tRNA(trp) + 13 tRNA(tyr) + 28 tRNA(val) | cytosol | - | - | 10395894, 10721716, 15489334, 8602861, 8661012 Closed in the default model.
MAR05174 | 1425 ATP + 32 glycyl-tRNA(gly) + 1426 H2O + 34 L-alanyl-tRNA(ala) + 22 L-arginyl-tRNA(arg) + 20 L-asparaginyl-tRNA(asn) + 22 L-aspartyl-tRNA(asp) + 10 L-cysteinyl-tRNA(cys) + 13 L-glutaminyl-tRNA(gln) + 31 L-glutamyl-tRNA(glu) + 16 L-histidyl-tRNA(his) + 25 L-isoleucyl-tRNA(ile) + 38 L-leucyl-tRNA(leu) + 35 L-lysyl-tRNA(lys) + 7 L-methionyl-tRNA(met) + 21 L-phenylalanyl-tRNA(phe) + 20 L-prolyl-tRNA(pro) + 43 L-seryl-tRNA(ser) + 25 L-threonyl-tRNA(thr) + 9 L-tryptophanyl-tRNA(trp) + 17 L-tyrosyl-tRNA(tyr) + 35 L-valyl-tRNA(val) -> 1425 ADP + 1904 H+ + LPL + 1425 Pi + 34 tRNA(ala) + 22 tRNA(arg) + 20 tRNA(asn) + 22 tRNA(asp) + 10 tRNA(cys) + 13 tRNA(gln) + 31 tRNA(glu) + 32 tRNA(gly) + 16 tRNA(his) + 25 tRNA(ile) + 38 tRNA(leu) + 35 tRNA(lys) + 7 tRNA(met) + 21 tRNA(phe) + 20 tRNA(pro) + 43 tRNA(ser) + 25 tRNA(thr) + 9 tRNA(trp) + 17 tRNA(tyr) + 35 tRNA(val) | cytosol | - | - | - Closed in the default model.
PROTEIN_BS | 0.6 alanine + 0.377 arginine + 0.2881 asparagine + 0.359 aspartate + 0.145 cysteine + 0.386 glutamate + 0.322 glutamine + 0.538 glycine + 0.143 histidine + 0.324 isoleucine + 0.564 leucine + 0.57 lysine + 0.138 methionine + 0.219 phenylalanine + 0.313 proline + 0.43 serine + 0.386 threonine + 0.044 tryptophan + 0.182 tyrosine + 0.416 valine -> [protein] | cytosol | - | - | - Closed in the default model.

Subsystem: Protein assembly